AGORA2 Clostridium botulinum B1 str Okra: Xenobiotics metabolism
Organism: Clostridium botulinum B1 str Okra
50 reactions and 32 genes.

reaction | equation | compartment | EC | gene rule | PMID
5-Amino-4-imidazole carboxylate synthase | 5-Aminoimidazole + CO2 <=> 4-Amino-5-imidazolecarboxylic acid + H+ | cytosol | - | WP_012343074.1 | -
alcophosphamide:NAD+ oxidoreductase | Aldophosphamide + H+ + NADH <=> Alcophosphamide + NAD+ | cytosol | - | WP_003404821.1 or CLD_RS02045 or WP_015958148.1 | -
2-carboxybenzaldehyde dehydrogenase | H2O + NAD+ + o-Formylbenzoic acid <=> 2 H+ + NADH + Phthalate | cytosol | - | WP_003357473.1 or CLD_RS16010 | -
2-Hydroxy-6-oxo-6-(2-carboxyphenyl)-hexa-2,4-dienoate hydrolase | 2-Hydroxy-6-oxo-6-(2-carboxyphenyl)-hexa-2,4-dienoate + H2O <=> H+ + 2-Oxopent-4-enoate + Phthalate | cytosol | - | CLD_RS05030 | -
2-Hydroxy-6-oxo-(2-aminophenyl)-hexa-2,4-dienoate benzoylhydrolase | 2-Hydroxy-6-oxo-(2-aminophenyl)-hexa-2,4-dienoate + H2O <=> anthranilate + H+ + 2-Oxopent-4-enoate | cytosol | - | CLD_RS05030 | -
2-Hydroxy-6-oxo-octa-2,4-dienoate acylhydrolase | 2-Hydroxy-6-oxo-octa-2,4-dienoate + H2O <=> H+ + 2-Oxopent-4-enoate + Propionate | cytosol | - | CLD_RS05030 | -
cis-1,2-dihydronaphthalene-1,2-diol:NAD+ 1,2-oxidoreductase | cis-1,2-Dihydroxy-1,2-dihydro-8-methylnaphthalene + NAD+ <=> 1,2-Dihydroxy-8-methylnaphthalene + H+ + NADH | cytosol | - | WP_003401744.1 | -
Cyclohexylamine:oxygen oxidoreductase (deaminating) | Cyclohexylamine + H2O + O2 => Cyclohexanone + Hydrogen peroxide + Ammonium | cytosol | - | CLD_RS07565 or WP_003405787.1 | -
3-Carboxy-2-hydroxymuconate semialdehyde decarboxylase | 2-Hydroxymuconate semialdehyde + CO2 <=> 3-Carboxy-2-hydroxymuconate semialdehyde + H+ | cytosol | - | WP_012343074.1 | -
cyclic-imide amidohydrolase (decyclicizing) | H2O + 2,5-Pyrroledione <=> H+ + Maleamate | cytosol | - | WP_003402632.1 | -
cis-1,2-dihydronaphthalene-1,2-diol:NAD+ 1,2-oxidoreductase | cis-1,2-Dihydroxy-1,2-dihydro-7-hydroxymethylnaphthalene + NAD+ <=> 1,2-Dihydroxy-7-hydroxymethylnaphthalene + H+ + NADH | cytosol | - | WP_003401744.1 | -
cis-1,2-dihydronaphthalene-1,2-diol:NAD+ 1,2-oxidoreductase | cis-1,2-Dihydronaphthalene-1,2-diol + NAD+ <=> Naphthalene-1,2-Diol + H+ + NADH | cytosol | - | WP_003401744.1 | -
Bis(4-chlorophenyl)methane carboxylase | Bis(4-chlorophenyl)methane + CO2 <=> Bis(4-chlorophenyl)acetate + H+ | cytosol | - | WP_012343074.1 | -
cis-3-Chloro-2-propene-1-ol:NAD+ oxidoreductase | cis-3-Chloro-2-propene-1-ol + NAD+ <=> cis-3-Chloroallyl aldehyde + H+ + NADH | cytosol | - | CLD_RS02045 or WP_003404821.1 or WP_015958148.1 | -
Cyromazine hydrolase | Cyclopropylmelamine + H2O + H+ <=> N-Cyclopropylammeline + Ammonium | cytosol | - | CLD_RS00910 | -
N-Cyclopropylammeline Hydrolase | N-Cyclopropylammeline + H2O + H+ <=> N-Cyclopropylammelide + Ammonium | cytosol | - | CLD_RS00910 | -
N-Cyclopropylammelide Hydrolase | N-Cyclopropylammelide + H2O + H+ <=> Cyanuric acid + Cyclopropylamine | cytosol | - | CLD_RS00910 | -
citalopram aldehyde:oxygen oxidoreductase | Citalopram aldehyde + H2O + O2 => Citalopram propionic acid + Hydrogen peroxide + H+ | cytosol | - | WP_003399104.1 or WP_003405496.1 | -
Dichloromethane chloride-lyase (chloride-hydrolysing) | Dichloromethane + H2O <=> 2 Hydrochloric Acid + formaldehyde | cytosol | - | WP_003357023.1 or CLD_RS01160 | -
formaldehyde:NAD+ oxidoreductase (mycothiol-formylating) | formaldehyde + Mycothiol + NAD+ <=> H+ + NADH + S-Formylmycothiol | cytosol | - | CLD_RS16010 or WP_003357473.1 | -
5,6-dihydro-5-fluorouracil amidohydrolase | 5,6-Dihydro-5-fluorouracil + H2O <=> alpha-Fluoro-beta-ureidopropionic acid + H+ | cytosol | - | CLD_RS04270 or CLD_RS01645 | -
5-deoxy-5-fluorocytidine aminohydrolase | 5-Deoxy-5-fluorocytidine + H2O + H+ <=> 5-Deoxy-5-fluorouridine + Ammonium | cytosol | - | CLD_RS06125 | -
5-fluorouridine monophosphate:diphosphate phospho-alpha-D-ribosyl-transferase | 5-Fluorouracil + H+ + 5-Phospho-alpha-D-ribose 1-diphosphate <=> 5-Fluorouridine monophosphate + Diphosphate | cytosol | - | WP_015958171.1 or CLD_RS14615 or WP_050560331.1 or CLD_RS14785 | -
2-hydroxybiphenyl-2-sulfinate sulfohydrolase | H2O + 2-(2-Hydroxyphenyl)benzenesulfinate <=> 2-Hydroxybiphenyl + H+ + Sulfite | cytosol | - | WP_015957953.1 | -
2-Hydroxyisophthalate Decarboxylase | H+ + 2-Hydroxy-1,3-benzenedicarboxylic acid <=> CO2 + Salicylic acid, o-Hydroxybenzoic acid | cytosol | - | WP_012343074.1 | -
Trichloroethanol:NAD+ Oxidoreductase | Chloral Hydrate + H+ + NADH => Trichloroethanol + H2O + NAD+ | cytosol | 1.1.1.1 | CLD_RS02045 or WP_003404821.1 or WP_015958148.1 | -
4-Hydroxymethylsalicylaldehyde: NAD+ Oxidoreductase | 2-Hydroxy-4-hydroxymethyl-benzaldehyde + H2O + NAD+ <=> 4-Hydroxymethylsalicylate + 2 H+ + NADH | cytosol | - | CLD_RS16010 or WP_003357473.1 | -
1-Hydroxy-2-naphthaldehyde: NAD+ Oxidoreductase | 1-Hydroxy-2-naphthaldehyde + H2O + NAD+ <=> 1-Hydroxy-2-naphthoate + 2 H+ + NADH | cytosol | - | WP_003357473.1 or CLD_RS16010 | -
4-hydroxy-5-phenyltetrahydro-1,3-oxazin-2-one:NAD+ oxidoreductase | 4-Hydroxy-5-phenyltetrahydro-1,3-oxazin-2-one + NAD+ <=> 5-Phenyl-1,3-oxazinane-2,4-dione + H+ + NADH | cytosol | - | CLD_RS02045 or WP_003404821.1 or WP_015958148.1 | -
Isopenicillin N epimerase?è | Isopenicillin N <=> Penicillin N | cytosol | - | CLD_RS12160 or WP_003393245.1 | -
4-Isopropenyl-2-oxy-cyclohexanecarboxyl-CoA Hydrolase | 4-Isopropenyl-2-ketocyclohexane-1-carboxyl-CoA + H2O <=> 3-Isopropenylpimelyl-CoA + H+ | cytosol | - | CLD_RS05030 | -
ATP:5-methyldeoxycytidine-5-phosphate phosphotransferase | ATP + Deoxy-5-methylcytidylate <=> 5-Methyldeoxycytidine diphosphate + ADP | cytosol | - | WP_003406081.1 | -
3-Methylsalicylaldehyde: NAD+ Oxidoreductase | H2O + 2-Hydroxy-3-methylbenzaldehyde + NAD+ <=> 3-Methylsalicylate + 2 H+ + NADH | cytosol | - | WP_003357473.1 or CLD_RS16010 | -
1-Naphthaldehyde: NAD+ Oxidoreductase | 1-Naphthaldehyde + H2O + NAD+ <=> alpha-Naphthoic acid + 2 H+ + NADH | cytosol | - | WP_003357473.1 or CLD_RS16010 | -
2-Naphthaldehyde: NAD+ Oxidoreductase | 2-Naphthaldehyde + H2O + NAD+ <=> beta-Naphthoic acid + 2 H+ + NADH | cytosol | - | CLD_RS16010 or WP_003357473.1 | -
6-oxocyclohex-1-ene-1-carbonyl-CoA hydrolase (decyclizing) | 6-Ketoxycyclohex-1-ene-1-carboxyl-CoA + 2 H2O <=> 3-Hydroxypimelyl-CoA + H+ | cytosol | - | CLD_RS05030 | -
6-Oxo-2-hydroxy-7-(4-chlorophenyl)-3,8,8-trichloroocta-2E,4E,7E-trienoate hydrolase | 6-Oxo-2-hydroxy-7-(4-chlorophenyl)-3,8,8-trichloroocta-2E,4E,7E- trienoate + H2O <=> 2-(4-Chlorophenyl)-3,3-dichloropropenoate + H+ + 2-Hydroxy-3-chloropenta-2,4-dienoate | cytosol | - | CLD_RS05030 | -
Penicillin hydrolase | H2O + Penicillin <=> H+ + Penicilloic acid | cytosol | - | CLD_RS04270 or CLD_RS01645 | -
2,3,4,4,6-pentahydroxychalcone:oxygen oxidoreductase | Eriodictyol chalcone + O2 <=> Bracteatin + H2O | cytosol | - | WP_046665153.1 | -
2,3,4,4,6-pentahydroxychalcone:oxygen oxidoreductase | 2 Eriodictyol chalcone + O2 <=> 2 Aureusidin + 2 H2O | cytosol | - | WP_046665153.1 | -
2,4,4,6-tetrahydroxychalcone:oxygen oxidoreductase | Isosalipurpol + O2 <=> Aureusidin + H2O | cytosol | - | WP_046665153.1 | -
Penicillin G Hydrolase | H2O + Penicillin G => Benzylpenicilloic acid + H+ | cytosol | - | CLD_RS04270 or CLD_RS01645 | -
2-phenyl-1,3-propanediol monocarbamate:NAD+ oxidoreductase | 2-Phenyl-1,3-propanediol monocarbamate + NAD+ <=> 3-Carbamoyl-2-phenylpropionaldehyde + H+ + NADH | cytosol | - | WP_015958148.1 or WP_003404821.1 or CLD_RS02045 | -
2,3,4,4,6-peptahydroxychalcone 4-O-glucoside:oxygen oxidoreductase | O2 + 2 2,3,4,4,6-Peptahydroxychalcone 4-O-glucoside <=> 2 Aureusidin 6-O-glucoside + 2 H2O | cytosol | - | WP_046665153.1 | -
2,4,4,6-tetrahydroxychalcone 4-O-glucoside:oxygen oxidoreductase | O2 + 2,4,4,6-Tetrahydroxychalcone 4-O-glucoside <=> Aureusidin 6-O-glucoside + H2O | cytosol | - | WP_046665153.1 | -
2,3,4,4,6-peptahydroxychalcone 4-O-glucoside:oxygen oxidoreductase | O2 + 2,3,4,4,6-Peptahydroxychalcone 4-O-glucoside <=> Bracteatin 6-O-glucoside + H2O | cytosol | - | WP_046665153.1 | -
Styrene-oxide isomerase | Styrene oxide <=> phenylacetaldehyde | cytosol | - | WP_003404468.1 | -
trans-3-Chloro-2-propene-1-ol:NAD+ oxidoreductase | NAD+ + trans-3-Chloro-2-propene-1-ol <=> H+ + NADH + trans-3-Chloroallyl aldehyde | cytosol | - | WP_015958148.1 or CLD_RS02045 or WP_003404821.1 | -
6-thioinosine 5-monophosphate:NAD+ oxidoreductase | 6-Thioinosine 5-monophosphate + H2O + NAD+ <=> 6-Thioxanthine 5-monophosphate + H+ + NADH | cytosol | - | WP_003400686.1 | -
ATP:viomycin O-phosphotransferase | ATP + Viomycin <=> ADP + H+ + O-Phosphoviomycin | cytosol | - | CLD_RS14945 or WP_003358036.1 | -

Genes: WP_012343074.1, WP_003404821.1, CLD_RS02045, WP_015958148.1, WP_003357473.1, CLD_RS16010, WP_003401744.1, CLD_RS07565, WP_003405787.1, WP_003402632.1, CLD_RS00910, WP_003399104.1, WP_003405496.1, WP_003357023.1, CLD_RS01160, CLD_RS04270, CLD_RS01645, CLD_RS06125, WP_015958171.1, CLD_RS14615, WP_050560331.1, CLD_RS14785, WP_015957953.1, CLD_RS05030, CLD_RS12160, WP_003393245.1, WP_003406081.1, WP_046665153.1, WP_003404468.1, WP_003400686.1, CLD_RS14945, WP_003358036.1